Glycerophospholipid metabolism in Bulleidia extructa W1219
Subsystem of 679192.3 (emmamglass/ProbioticsAndWomensHealth), a genome-scale metabolic model of Bulleidia extructa W1219. It holds 11 reactions and 10 genes.
The model file names no subsystems; reactions are grouped by the subsystem or pathway that their identifiers have in BiGG, VMH, KEGG or MetaCyc, so a group may be only a fragment of its pathway.
Identifiers like mhaz:BHR79_03950 are KEGG genes, often of other species, which seem to stand in for this genome's matching genes.

1. Geranylgeranyl Diphosphate:Sn-3-O-(Geranylgeranyl)Glycerol 1-Phosphate Geranylgeranyltransferase (rxn03114_c), EC 2.5.1.42
   Geranylgeranyl diphosphate + sn-3-O-(Geranylgeranyl)glycerol 1-phosphate => 2,3-Bis-O-(geranylgeranyl)glycerol 1-phosphate + PPi + H+  (cytosol)
   Genes: mhaz:BHR79_03950

2. CTP:phosphatidate cytidyltransferase (rxn06043_c), EC 2.7.7.41
   CTP + 1,2-diacyl-sn-glycerol 3-phosphate <=> PPi + CDP-diacylglycerol  (cytosol)
   Genes: aarg:Aargi30884_06890

3. CDPdiacylglycerol:sn-glycerol-3-phosphate 3-phosphatidyltransferase (rxn06045_c), EC 2.7.8.5
   Glycerol-3-phosphate + CDP-diacylglycerol <=> CMP + H+ + Phosphatidylglycerophosphate  (cytosol)
   Genes: erd:G7062_06685

4. Phosphatidylglycerophosphate phosphohydrolase (rxn06080_c), EC 3.1.3.27
   Phosphatidylglycerophosphate + H2O <=> Phosphatidylglycerol + Phosphate  (cytosol)
   Genes: lbw:C3V36_01215

5. cardiolipin synthase (rxn07267_c), EC 2.7.8.-
   2 Phosphatidylglycerol <=> Glycerol + Cardiolipin  (cytosol)
   Genes: ciu:G4D55_15825 or caba:SBC2_45820

6. Cholinephosphate Cytidylyltransferase (rxn31777_c), EC 2.7.7.15
   Phosphocholine + CTP <=> CDPcholine + PPi  (cytosol)
   Genes: msi:Msm_1514

7. Glycerophosphodiester phosphodiesterase (Glycerophosphoethanolamine) (rxn29959_c), EC 3.1.4.2, 3.1.4.46
   Glycerophosphoethanolamine + H2O => Aminoethanol + H+ + Glycerol-3-phosphate  (cytosol)
   Genes: bcf:bcf_13095 or ssob:DK181_07450

8. 1.1.1.8-RXN (rxn37873_c), EC 1.1.1.94
   NAD + Glycerol-3-phosphate <=> NADH + H+ + Glycerone-phosphate  (cytosol)
   Genes: erl:AOC36_04950

9. Glycerol-3-Phosphate Dehydrogenase (Nad(P)+)-(Nadp) (rxn31786_c), EC 1.1.1.94
   NADP + Glycerol-3-phosphate <=> NADPH + H+ + Glycerone-phosphate  (cytosol)
   Genes: erl:AOC36_04950

10. CTP:sn-glycerol-3-phosphate cytidylyltransferase (rxn00621_c), EC 2.7.7.39
   CTP + Glycerol-3-phosphate <=> PPi + CDPglycerol  (cytosol)

11. Sn-Glycero-3-Phosphocholine Glycerophosphohydrolase (rxn33398_c), EC 3.1.4.2, 3.1.4.46
   Glycerophosphocholine + H2O => Choline + H+ + Glycerol-3-phosphate  (cytosol)
   Genes: bcf:bcf_13095 or ssob:DK181_07450